KBase model GCF_000317305.3: Carotenoid biosynthesis
Organism: Mycolicibacterium neoaurum VKM Ac-1815D
3 reactions and 1 gene.
The model file names no subsystems; reactions are grouped by the subsystem or pathway that their identifiers have in BiGG, VMH, KEGG or MetaCyc, so a group may be only a fragment of its pathway.

1. Geranylgeranyl-diphosphate:geranylgeranyl-diphosphate geranylgeranyltransferase (rxn01489_c0), EC 2.5.1.32, 2.5.1.99
   2 Geranylgeranyl diphosphate → PPi + H+ + Prephytoene diphosphate  (cytosol)
   Genes: D174_RS22180

2. prephytoene diphosphate:geranylgeranyl-diphosphate geranylgeranyltransferase (rxn02945_c0), EC 2.5.1.32
   Prephytoene diphosphate → PPi + H+ + 15-cis-Phytoene  (cytosol)
   Genes: D174_RS22180

3. prephytoene diphosphate:geranylgeranyl-diphosphate geranylgeranyltransferase (rxn05031_c0), EC 2.5.1.32
   Prephytoene diphosphate → PPi + H+ + Phytoene  (cytosol)
   Genes: D174_RS22180